AGORA 1.03 Lautropia mirabilis ATCC 51599: ROS detoxification
Organism: Lautropia mirabilis ATCC 51599
3 reactions and 5 genes.

1. Superoxide Dismutase (SPODM), EC 1.15.1.1
   2 H+ + 2 superoxide → Hydrogen peroxide + O2  (cytosol)
   Genes: g.3587.peg.1963 or g.3587.peg.2039

2. hydrogen peroxide reductase (thioredoxin) (THIORDXi), EC 1.11.1.15, 1.11.1.16
   Hydrogen peroxide + Reduced thioredoxin → 2 H2O + Oxidized thioredoxin  (cytosol)
   Genes: g.3587.peg.915 or g.3587.peg.1830

3. Hydrogen-Peroxide:Hydrogen-Peroxide Oxidoreductase Ec:1.11.1.6 (r0010)
   2 Hydrogen peroxide → 2 H2O + O2  (cytosol)
   Genes: g.3587.peg.2283 or g.3587.peg.2283

Genes: g.3587.peg.1963, g.3587.peg.2039, g.3587.peg.915, g.3587.peg.1830, g.3587.peg.2283